Model Exported from COBRA Toolbox (lzh0321/dMORP-different-pH): Unassigned (part 10 of 11)
Organism: an organism or community that the file does not name
1529 reactions and 554 genes.

reaction | equation | compartment | EC | gene rule | PMID
R0070: a-galactosidase (stachyose) | H2O [cytoplasm] + Stachyose [cytoplasm] + 0.00301635 prot-A0A8B4BWV9 [unknownCompartment3] -> Galactose [cytoplasm] + Melitose [cytoplasm] | several | - | SAMN02745208_02422 | -
R0069: Raffinose galactohydrolase | H2O [cytoplasm] + Melitose [cytoplasm] + 0.00301635 prot-A0A8B4BWV9 [unknownCompartment3] -> Galactose [cytoplasm] + Sucrose [cytoplasm] | several | - | SAMN02745208_02422 | -
R0071: rxn03838 | H2O [cytoplasm] + Manninotriose [cytoplasm] + 0.00301635 prot-A0A8B4BWV9 [unknownCompartment3] -> Galactose [cytoplasm] + Melibiose [cytoplasm] | several | - | SAMN02745208_02422 | -
R0068: alpha-D-Glucoside glucohydrolase | H2O [cytoplasm] + Melibiose [cytoplasm] + 0.0216516 prot-A0A8B4BWV9 [unknownCompartment3] -> Galactose [cytoplasm] + Glucose [cytoplasm] | several | - | SAMN02745208_02422 | -
R0074: alpha,alpha-Trehalose-6-phosphate phosphoglucohydrolase | H2O [cytoplasm] + Trehalose-6-phosphate [cytoplasm] + 3.28903 prot-A0A8B4BUL3 [unknownCompartment3] -> Glucose [cytoplasm] + Glucose-6-phosphate [cytoplasm] | several | - | SAMN02745208_00983 | -
R0076: 6-Phospho-beta-D-glucosyl-(1,4)-D-gluxose glucohydrolase | Cellobiose-6-phosphate [cytoplasm] + H2O [cytoplasm] + 0.0786097 prot-A0A8B4BZH3 [unknownCompartment3] -> Glucose [cytoplasm] + Glucose-6-phosphate [cytoplasm] | several | - | SAMN02745208_03040 | -
R0078_EXP_1: Maltose:orthophosphate 1-beta-D-glucosyltransferase | Maltose [cytoplasm] + Phosphate [cytoplasm] + 1.4137 prot-A0A8B4BW21 [unknownCompartment3] -> Glucose [cytoplasm] + Glucose-1-phosphate [cytoplasm] | several | - | SAMN02745208_02236 | -
R0078_EXP_2: Maltose:orthophosphate 1-beta-D-glucosyltransferase | Maltose [cytoplasm] + Phosphate [cytoplasm] + 1.40116 prot-A0A8B4BT56 [unknownCompartment3] -> Glucose [cytoplasm] + Glucose-1-phosphate [cytoplasm] | several | - | SAMN02745208_01217 | -
R0090: myo-Inositol 1-phosphate phosphahydrolase | H2O [cytoplasm] + Inositol-1-phosphate [cytoplasm] + 0.0310427 prot-A0A8B4BQ27 [unknownCompartment3] -> L-Inositol [cytoplasm] + Phosphate [cytoplasm] | several | - | SAMN02745208_00420 | -
R0091: myo-Inositol 4-phosphate phosphahydrolase | H2O [cytoplasm] + Inositol-4-phosphate [cytoplasm] + 0.0310427 prot-A0A8B4BQ27 [unknownCompartment3] -> L-Inositol [cytoplasm] + Phosphate [cytoplasm] | several | - | SAMN02745208_00420 | -
R0092: 1D-myo-Inositol 3-phosphate phosphahydrolase | H2O [cytoplasm] + Inositol-3-phosphate [cytoplasm] + 0.0310427 prot-A0A8B4BQ27 [unknownCompartment3] -> L-Inositol [cytoplasm] + Phosphate [cytoplasm] | several | - | SAMN02745208_00420 | -
R0108: hydrogen-peroxide:hydrogen-peroxide oxidoreductase | 2 H2O2 [cytoplasm] + 1.12313e-05 prot-A0A8B4BWY9 [unknownCompartment3] -> 2 H2O [cytoplasm] + O2 [cytoplasm] | several | - | SAMN02745208_02754 | -
R0129_EXP_1: Propinol adenylate:CoA ligase (AMP-forming) | CoA [cytoplasm] + Propinol-adenylate [cytoplasm] + 0.113387 prot-A0A8B4BT27 [unknownCompartment3] -> AMP [cytoplasm] + Propanoyl-CoA [cytoplasm] | several | - | SAMN02745208_00170 | -
R0129_EXP_2: Propinol adenylate:CoA ligase (AMP-forming) | CoA [cytoplasm] + Propinol-adenylate [cytoplasm] + 0.124137 prot-A0A8B4BT58 [unknownCompartment3] -> AMP [cytoplasm] + Propanoyl-CoA [cytoplasm] | several | - | SAMN02745208_00201 | -
R0132_EXP_1: Propanoate:CoA ligase (AMP-forming) | PPi [cytoplasm] + Propinol-adenylate [cytoplasm] + 0.00174784 prot-A0A8B4BT27 [unknownCompartment3] -> ATP [cytoplasm] + Propanoate [cytoplasm] | several | - | SAMN02745208_00170 | -
R0131_EXP_1: ATP:acetate phosphotransferase | ATP [cytoplasm] + Propanoate [cytoplasm] + 0.00802889 prot-A0A8B4BSN4 [unknownCompartment3] -> ADP [cytoplasm] + Propanoyl-phosphate [cytoplasm] | several | - | SAMN02745208_00163 | -
R0131_EXP_2: ATP:acetate phosphotransferase | ATP [cytoplasm] + Propanoate [cytoplasm] + 0.00829315 prot-A0A8B4BUC1 [unknownCompartment3] -> ADP [cytoplasm] + Propanoyl-phosphate [cytoplasm] | several | - | SAMN02745208_00881 | -
R0637: propionyl-CoA synthetase;propanoate:CoA ligase (AMP-forming);propionate-CoA ligase | ATP [cytoplasm] + CoA [cytoplasm] + Propanoate [cytoplasm] + 0.391184 prot-A0A8B4BT27 [unknownCompartment3] -> AMP [cytoplasm] + PPi [cytoplasm] + Propanoyl-CoA [cytoplasm] | several | - | SAMN02745208_00170 | -
R0132_EXP_2: Propanoate:CoA ligase (AMP-forming) | PPi [cytoplasm] + Propinol-adenylate [cytoplasm] + 0.00191356 prot-A0A8B4BT58 [unknownCompartment3] -> ATP [cytoplasm] + Propanoate [cytoplasm] | several | - | SAMN02745208_00201 | -
R0142_REV: Carbonic acid hydro-lyase (reversible) | CO2 [cytoplasm] + H2O [cytoplasm] + 1.32222e-06 prot-A0A8B4BV40 [unknownCompartment3] -> H2CO3 [cytoplasm] | several | - | SAMN02745208_01925 | -
R0144: ATP:sulfate adenylyltransferase | ATP [cytoplasm] + Sulfate [cytoplasm] + 0.331844 prot-A0A8B4BWK9 [unknownCompartment3] -> APS [cytoplasm] + PPi [cytoplasm] | several | - | SAMN02745208_02406 | -
R0143: ATP:adenylylsulfate 3-phosphotransferase | APS [cytoplasm] + ATP [cytoplasm] + 1.47652 prot-A0A8B4BY12 [unknownCompartment3] -> 3-phosphoadenylylsulfate [cytoplasm] + ADP [cytoplasm] | several | - | SAMN02745208_02407 | -
R0232: 1-Acyl-sn-glycero-3-phosphoethanolamine aldehydohydrolase | 1-Acyl-sn-glycero-3-phosphoethanolamine [cytoplasm] + H2O [cytoplasm] + 0.00433741 prot-A0A8B4BQW9 [unknownCompartment3] -> Fatty-acid [cytoplasm] + Glycerophosphoethanolamine [cytoplasm] | several | - | SAMN02745208_00240 | -
R0223_REV: phosphatidylcholine acylhydrolase (reversible) | 2 Fatty-acid [cytoplasm] + Glycerophosphocholine [cytoplasm] + 0.00433741 prot-A0A8B4BQW9 [unknownCompartment3] -> H+ [cytoplasm] + 2 H2O [cytoplasm] + Phosphatidylcholine [cytoplasm] | several | - | SAMN02745208_00240 | -
R0223: phosphatidylcholine acylhydrolase | H+ [cytoplasm] + 2 H2O [cytoplasm] + Phosphatidylcholine [cytoplasm] + 0.00433741 prot-A0A8B4BQW9 [unknownCompartment3] -> 2 Fatty-acid [cytoplasm] + Glycerophosphocholine [cytoplasm] | several | - | SAMN02745208_00240 | -
R0230_REV: 1-Acyl-sn-glycero-3-phosphocholine acylhydrolase (reversible) | Fatty-acid [cytoplasm] + Glycerophosphocholine [cytoplasm] + 0.00433741 prot-A0A8B4BQW9 [unknownCompartment3] -> 1-Acyl-sn-glycero-3-phosphocholine [cytoplasm] + H2O [cytoplasm] | several | - | SAMN02745208_00240 | -
R0230: 1-Acyl-sn-glycero-3-phosphocholine acylhydrolase | 1-Acyl-sn-glycero-3-phosphocholine [cytoplasm] + H2O [cytoplasm] + 0.00433741 prot-A0A8B4BQW9 [unknownCompartment3] -> Fatty-acid [cytoplasm] + Glycerophosphocholine [cytoplasm] | several | - | SAMN02745208_00240 | -
R0222_EXP_1: sn-Glycero-3-phosphocholine glycerophosphohydrolase | Glycerophosphocholine [cytoplasm] + H2O [cytoplasm] + 2.60043 prot-A0A8B4BXC1 [unknownCompartment3] -> Choline [cytoplasm] + Glycerol-3-phosphate [cytoplasm] | several | - | SAMN02745208_02900 | -
R0222_EXP_2: sn-Glycero-3-phosphocholine glycerophosphohydrolase | Glycerophosphocholine [cytoplasm] + H2O [cytoplasm] + 2.78559 prot-A0A8B4BX32 [unknownCompartment3] -> Choline [cytoplasm] + Glycerol-3-phosphate [cytoplasm] | several | - | SAMN02745208_02495 | -
R0222_EXP_3: sn-Glycero-3-phosphocholine glycerophosphohydrolase | Glycerophosphocholine [cytoplasm] + H2O [cytoplasm] + 2.43932 prot-A0A8B4BTX7 [unknownCompartment3] -> Choline [cytoplasm] + Glycerol-3-phosphate [cytoplasm] | several | - | SAMN02745208_01516 | -
R0224_EXP_1: sn-Glycero-3-phosphoethanolamine glycerophosphohydrolase | Glycerophosphoethanolamine [cytoplasm] + H2O [cytoplasm] + 7.5649 prot-A0A8B4BXC1 [unknownCompartment3] -> Ethanolamine [cytoplasm] + Glycerol-3-phosphate [cytoplasm] | several | - | SAMN02745208_02900 | -
R0224_EXP_2: sn-Glycero-3-phosphoethanolamine glycerophosphohydrolase | Glycerophosphoethanolamine [cytoplasm] + H2O [cytoplasm] + 8.10354 prot-A0A8B4BX32 [unknownCompartment3] -> Ethanolamine [cytoplasm] + Glycerol-3-phosphate [cytoplasm] | several | - | SAMN02745208_02495 | -
R0224_EXP_3: sn-Glycero-3-phosphoethanolamine glycerophosphohydrolase | Glycerophosphoethanolamine [cytoplasm] + H2O [cytoplasm] + 7.09621 prot-A0A8B4BTX7 [unknownCompartment3] -> Ethanolamine [cytoplasm] + Glycerol-3-phosphate [cytoplasm] | several | - | SAMN02745208_01516 | -
R0236: ATP:AMP phosphotransferase | AMP [cytoplasm] + ATP [cytoplasm] + 0.00759775 prot-A0A8B4BUX5 [unknownCompartment3] -> 2 ADP [cytoplasm] | several | - | SAMN02745208_01696 | -
R0236_REV: ATP:AMP phosphotransferase (reversible) | 2 ADP [cytoplasm] + 0.0170683 prot-A0A8B4BUX5 [unknownCompartment3] -> AMP [cytoplasm] + ATP [cytoplasm] | several | - | SAMN02745208_01696 | -
R0239: ATP:nucleoside-diphosphate phosphatransferase | ATP [cytoplasm] + GDP [cytoplasm] + 0.0022133 prot-A0A8B4BQQ2 [unknownCompartment3] -> ADP [cytoplasm] + GTP [cytoplasm] | several | - | SAMN02745208_00336 | -
R0239_REV: ATP:nucleoside-diphosphate phosphatransferase (reversible) | ADP [cytoplasm] + GTP [cytoplasm] + 0.0934154 prot-A0A8B4BQQ2 [unknownCompartment3] -> ATP [cytoplasm] + GDP [cytoplasm] | several | - | SAMN02745208_00336 | -
R0240_REV: ATP:(d)GMP phosphotransferase (reversible) | ADP [cytoplasm] + GDP [cytoplasm] + 0.00435074 prot-A0A8B4BVN9 [unknownCompartment3] -> ATP [cytoplasm] + GMP [cytoplasm] | several | - | SAMN02745208_02225 | -
R0241: ATP:GTP 3-pyrophosphotransferase | ATP [cytoplasm] + GTP [cytoplasm] + 0.184 prot-A0A8B4BT95 [unknownCompartment3] -> AMP [cytoplasm] + Guanosine-5-triphosphate-3-diphosphate [cytoplasm] | several | - | SAMN02745208_01260 | -
R0243: ADPribose ribophosphohydrolase | ADPribose [cytoplasm] + H2O [cytoplasm] + 0.0484354 prot-A0A8B4BUZ3 [unknownCompartment3] -> AMP [cytoplasm] + Ribose-5-phosphate [cytoplasm] | several | - | SAMN02745208_01408 | -
R0271: XTP pyrophosphohydrolase | H2O [cytoplasm] + XTP [cytoplasm] + 0.00595804 prot-A0A8B4BW58 [unknownCompartment3] -> PPi [cytoplasm] + XMP [cytoplasm] | several | - | SAMN02745208_01592 | -
R0273_EXP_1: 2,3-Cyclic AMP 3-nucleotidohydrolase | 2-3-Cyclic-AMP [cytoplasm] + H2O [cytoplasm] + 0.164093 prot-A0A8B4BVI2 [unknownCompartment3] -> 3-AMP [cytoplasm] | several | - | SAMN02745208_01915 | -
R0255_EXP_1: adenosine 3'-phosphate phosphohydrolase | 3-AMP [cytoplasm] + H2O [cytoplasm] + 1.07407 prot-A0A8B4BVI2 [unknownCompartment3] -> Adenosine [cytoplasm] + Phosphate [cytoplasm] | several | - | SAMN02745208_01915 | -
R0255_EXP_2: adenosine 3'-phosphate phosphohydrolase | 3-AMP [cytoplasm] + H2O [cytoplasm] + 1.54197 prot-A0A8B4BX33 [unknownCompartment3] -> Adenosine [cytoplasm] + Phosphate [cytoplasm] | several | - | SAMN02745208_02336 | -
R0273_EXP_2: 2,3-Cyclic AMP 3-nucleotidohydrolase | 2-3-Cyclic-AMP [cytoplasm] + H2O [cytoplasm] + 0.235579 prot-A0A8B4BX33 [unknownCompartment3] -> 3-AMP [cytoplasm] | several | - | SAMN02745208_02336 | -
R0281_EXP_1: 2,3-Cyclic GMP 3-nucleotidohydrolase | 2-3-Cyclic-GMP [cytoplasm] + H2O [cytoplasm] + 0.164093 prot-A0A8B4BVI2 [unknownCompartment3] -> 3-GMP [cytoplasm] | several | - | SAMN02745208_01915 | -
R0267_EXP_1: Guanosine 3'-phosphate phosphohydrolase | 3-GMP [cytoplasm] + H2O [cytoplasm] + 1.07407 prot-A0A8B4BVI2 [unknownCompartment3] -> Guanosine [cytoplasm] + Phosphate [cytoplasm] | several | - | SAMN02745208_01915 | -
R0267_EXP_2: Guanosine 3'-phosphate phosphohydrolase | 3-GMP [cytoplasm] + H2O [cytoplasm] + 1.54197 prot-A0A8B4BX33 [unknownCompartment3] -> Guanosine [cytoplasm] + Phosphate [cytoplasm] | several | - | SAMN02745208_02336 | -
R0281_EXP_2: 2,3-Cyclic GMP 3-nucleotidohydrolase | 2-3-Cyclic-GMP [cytoplasm] + H2O [cytoplasm] + 0.235579 prot-A0A8B4BX33 [unknownCompartment3] -> 3-GMP [cytoplasm] | several | - | SAMN02745208_02336 | -
R0284: ATP:nucleoside-diphosphate phosphatransferase | ATP [cytoplasm] + UDP [cytoplasm] + 0.0022133 prot-A0A8B4BQQ2 [unknownCompartment3] -> ADP [cytoplasm] + UTP [cytoplasm] | several | - | SAMN02745208_00336 | -
R0285_REV: ATP:UMP phosphotransferase (reversible) | ADP [cytoplasm] + UDP [cytoplasm] + 0.013303 prot-A0A8B4BS82 [unknownCompartment3] -> ATP [cytoplasm] + UMP [cytoplasm] | several | - | SAMN02745208_00101 | -
R0286: ATP:CMP phosphotransferase | ATP [cytoplasm] + CMP [cytoplasm] + 0.0693851 prot-A0A8B4BT32 [unknownCompartment3] -> ADP [cytoplasm] + CDP [cytoplasm] | several | - | SAMN02745208_00350 | -
R0336_EXP_1: 2,3-Cyclic UMP 3-nucleotidohydrolase | 2-3-Cyclic-UMP [cytoplasm] + H2O [cytoplasm] + 0.164093 prot-A0A8B4BVI2 [unknownCompartment3] -> 3-UMP [cytoplasm] | several | - | SAMN02745208_01915 | -
R0310_EXP_1: Uridine 3'-monophosphate phosphohydrolase | 3-UMP [cytoplasm] + H2O [cytoplasm] + 1.07407 prot-A0A8B4BVI2 [unknownCompartment3] -> Phosphate [cytoplasm] + Uridine [cytoplasm] | several | - | SAMN02745208_01915 | -
R0310_EXP_2: Uridine 3'-monophosphate phosphohydrolase | 3-UMP [cytoplasm] + H2O [cytoplasm] + 1.54197 prot-A0A8B4BX33 [unknownCompartment3] -> Phosphate [cytoplasm] + Uridine [cytoplasm] | several | - | SAMN02745208_02336 | -
R0336_EXP_2: 2,3-Cyclic UMP 3-nucleotidohydrolase | 2-3-Cyclic-UMP [cytoplasm] + H2O [cytoplasm] + 0.235579 prot-A0A8B4BX33 [unknownCompartment3] -> 3-UMP [cytoplasm] | several | - | SAMN02745208_02336 | -
R0337_EXP_1: 2,3-Cyclic CMP 3-nucleotidohydrolase | 2-3-Cyclic-CMP [cytoplasm] + H2O [cytoplasm] + 0.164093 prot-A0A8B4BVI2 [unknownCompartment3] -> 3-CMP [cytoplasm] | several | - | SAMN02745208_01915 | -
R0269_EXP_1: adenosine 3'-phosphate phosphohydrolase | 3-CMP [cytoplasm] + H2O [cytoplasm] + 1.07407 prot-A0A8B4BVI2 [unknownCompartment3] -> Cytidine [cytoplasm] + Phosphate [cytoplasm] | several | - | SAMN02745208_01915 | -
R0269_EXP_2: adenosine 3'-phosphate phosphohydrolase | 3-CMP [cytoplasm] + H2O [cytoplasm] + 1.54197 prot-A0A8B4BX33 [unknownCompartment3] -> Cytidine [cytoplasm] + Phosphate [cytoplasm] | several | - | SAMN02745208_02336 | -
R0337_EXP_2: 2,3-Cyclic CMP 3-nucleotidohydrolase | 2-3-Cyclic-CMP [cytoplasm] + H2O [cytoplasm] + 0.235579 prot-A0A8B4BX33 [unknownCompartment3] -> 3-CMP [cytoplasm] | several | - | SAMN02745208_02336 | -
R0374_EXP_1: p-cumic alcohol:NAD+ oxidoreductase | Betaine-aldehyde [cytoplasm] + H2O [cytoplasm] + NAD [cytoplasm] + 0.00651872 prot-A0A8B4BTY1 [unknownCompartment3] -> BET [cytoplasm] + 2 H+ [cytoplasm] + NADH [cytoplasm] | several | - | SAMN02745208_00509 | -
R0374_EXP_2: p-cumic alcohol:NAD+ oxidoreductase | Betaine-aldehyde [cytoplasm] + H2O [cytoplasm] + NAD [cytoplasm] + 0.0529438 prot-A0A8B4BWS1 [unknownCompartment3] -> BET [cytoplasm] + 2 H+ [cytoplasm] + NADH [cytoplasm] | several | - | SAMN02745208_02379 | -
R0464: Imidazole acetaldehyde:NAD+ oxidoreductase | H2O [cytoplasm] + Imidazole-acetaldehyde [cytoplasm] + NAD [cytoplasm] + 0.0608854 prot-A0A8B4BWS1 [unknownCompartment3] -> 4-Imidazoleacetate [cytoplasm] + H+ [cytoplasm] + NADH [cytoplasm] | several | - | SAMN02745208_02379 | -
R0508: ATP:thiamin pyrophosphotransferase | ATP [cytoplasm] + Thiamin [cytoplasm] + 100.161 prot-A0A8B4BWU2 [unknownCompartment3] -> AMP [cytoplasm] + TPP [cytoplasm] | several | - | SAMN02745208_02214 | -
R0509: Thiamin hydrolase | H2O [cytoplasm] + Thiamin [cytoplasm] + 1.8216 prot-A0A8B4BWR8 [unknownCompartment3] -> 4-Methyl-5-2-hydroxyethyl-thiazole [cytoplasm] + H+ [cytoplasm] + Toxopyrimidine [cytoplasm] | several | - | SAMN02745208_02182 | -
R0512: ATP:4-methyl-5-(2-hydroxyethyl)-thiazole 2-phosphotransferase | 4-Methyl-5-2-hydroxyethyl-thiazole [cytoplasm] + ATP [cytoplasm] + 1.87883 prot-A0A8B4BXU3 [unknownCompartment3] -> 4-Methyl-5-2-phosphoethyl-thiazole [cytoplasm] + ADP [cytoplasm] | several | - | SAMN02745208_02969 | -
R0510: 2-Methyl-4-amino-5-hydroxymethylpyrimidine-diphosphate:4-methyl-5- | 4-Amino-2-methyl-5-diphosphomethylpyrimidine [cytoplasm] + 4-Methyl-5-2-phosphoethyl-thiazole [cytoplasm] + H+ [cytoplasm] + 16.338 prot-A0A8B4BY50 [unknownCompartment3] -> PPi [cytoplasm] + Thiamine-phosphate [cytoplasm] | several | - | SAMN02745208_02967 | -
R0511: ATP:4-amino-5-hydroxymethyl-2-methylpyrimidine 5-phosphotransferase | ATP [cytoplasm] + Toxopyrimidine [cytoplasm] + 18.345 prot-A0A8B4BYH5 [unknownCompartment3] -> 4-Amino-5-phosphomethyl-2-methylpyrimidine [cytoplasm] + ADP [cytoplasm] | several | - | SAMN02745208_02968 | -
R0513: ATP:4-amino-2-methyl-5-phosphomethylpyrimidine phosphotransferase | 4-Amino-5-phosphomethyl-2-methylpyrimidine [cytoplasm] + ATP [cytoplasm] + 112.69 prot-A0A8B4BYH5 [unknownCompartment3] -> 4-Amino-2-methyl-5-diphosphomethylpyrimidine [cytoplasm] + ADP [cytoplasm] | several | - | SAMN02745208_02968 | -
R0780: thiamine phosphate synthase;thiamine-phosphate diphosphorylase | 2-(2-Carboxy-4-methylthiazol-5-yl)ethyl-phosphate [cytoplasm] + 4-Amino-2-methyl-5-diphosphomethylpyrimidine [cytoplasm] + H+ [cytoplasm] + 0.992438 prot-A0A8B4BY50 [unknownCompartment3] -> CO2 [cytoplasm] + PPi [cytoplasm] + Thiamine-phosphate [cytoplasm] | several | - | SAMN02745208_02967 | -
R0774_REV: aminopyrimidine aminohydrolase;aminomethylpyrimidine amidohydrolase;thiaminase II (reversible) | NH3 [cytoplasm] + Toxopyrimidine [cytoplasm] + 1.8216 prot-A0A8B4BWR8 [unknownCompartment3] -> 4-Amino-5-aminomethyl-2-methylpyrimidine [cytoplasm] + H2O [cytoplasm] | several | - | SAMN02745208_02182 | -
R0774: aminopyrimidine aminohydrolase;aminomethylpyrimidine amidohydrolase;thiaminase II | 4-Amino-5-aminomethyl-2-methylpyrimidine [cytoplasm] + H2O [cytoplasm] + 2932.78 prot-A0A8B4BWR8 [unknownCompartment3] -> NH3 [cytoplasm] + Toxopyrimidine [cytoplasm] | several | - | SAMN02745208_02182 | -
R0516: GTP 7,8-8,9-dihydrolase (pyrophosphate-forming) | GTP [cytoplasm] + 3 H2O [cytoplasm] + 0.0280787 prot-A0A8B4BWN7 [unknownCompartment3] -> 2-5-Diamino-6-(5-phosphoribosylamino)-4-pyrimidineone [cytoplasm] + Formate [cytoplasm] + PPi [cytoplasm] | several | - | SAMN02745208_01806 | -
R0519: 2,5-Diamino-6-hydroxy-4-(5-phosphoribosylamino)-pyrimidine | 2-5-Diamino-6-(5-phosphoribosylamino)-4-pyrimidineone [cytoplasm] + H2O [cytoplasm] + 0.231424 prot-A0A8B4BVX4 [unknownCompartment3] -> 5-Amino-6-5-phosphoribosylaminouracil [cytoplasm] + NH3 [cytoplasm] | several | - | SAMN02745208_01808 | -
R0518_REV: 5-amino-6-(5-phosphoribitylamino)uracil:NADP+ 1-oxidoreductase (reversible) | 5-Amino-6-5-phosphoribosylaminouracil [cytoplasm] + H+ [cytoplasm] + NADPH [cytoplasm] + 0.231424 prot-A0A8B4BVX4 [unknownCompartment3] -> 5-Amino-6-5-phosphoribitylaminouracil [cytoplasm] + NADP [cytoplasm] | several | - | SAMN02745208_01808 | -
R0518: 5-amino-6-(5-phosphoribitylamino)uracil:NADP+ 1-oxidoreductase | 5-Amino-6-5-phosphoribitylaminouracil [cytoplasm] + NADP [cytoplasm] + 0.208258 prot-A0A8B4BVX4 [unknownCompartment3] -> 5-Amino-6-5-phosphoribosylaminouracil [cytoplasm] + H+ [cytoplasm] + NADPH [cytoplasm] | several | - | SAMN02745208_01808 | -
R0522 | 5-Amino-6-5-phosphoribitylaminouracil [cytoplasm] + H2O [cytoplasm] + 3.01012 prot-A0A8B4BSS1 [unknownCompartment3] -> 4-1-D-Ribitylamino-5-aminouracil [cytoplasm] + Phosphate [cytoplasm] | several | - | SAMN02745208_00484 | -
R0524: O-Phospho-4-hydroxy-L-threonine phospho-lyase (adding water) | 4-(Phosphonooxy)-L-Threonine [cytoplasm] + H2O [cytoplasm] + 0.00255474 prot-A0A8B4BSW4 [unknownCompartment3] -> 4-Hydroxy-L-Threonine [cytoplasm] + Phosphate [cytoplasm] | several | - | SAMN02745208_01355 | -
R0527: ATP:NAD+ 2-phosphotransferase | ATP [cytoplasm] + NAD [cytoplasm] + 0.0208452 prot-A0A8B4BTP0 [unknownCompartment3] -> ADP [cytoplasm] + NADP [cytoplasm] | several | - | SAMN02745208_00844 | -
R0561: GTP 7,8-8,9-dihydrolase | GTP [cytoplasm] + H2O [cytoplasm] + 174.751 prot-A0A8B4BTN5 [unknownCompartment3] -> 7-8-Dihydroneopterin-3-triphosphate [cytoplasm] + Formate [cytoplasm] | several | - | SAMN02745208_00621 | -
R0562: GTP 7,8-8,9-dihydrolase | GTP [cytoplasm] + H2O [cytoplasm] + 174.751 prot-A0A8B4BTN5 [unknownCompartment3] -> Formamidopyrimidine-nucleoside-triphosphate [cytoplasm] | several | - | SAMN02745208_00621 | -
R0587: ATP:cobinamide Cobeta-adenosyltransferase | ATP [cytoplasm] + Cobinamide [cytoplasm] + H+ [cytoplasm] + 0.0189871 prot-A0A8B4C0L9 [unknownCompartment3] -> Adenosyl-cobinamide [cytoplasm] + Triphosphate [cytoplasm] | several | - | SAMN02745208_02801 | -
R0608_EXP_1: R0608 | H2O [cytoplasm] + PPi [cytoplasm] + 0.00149165 prot-A0A8B4BRY1 [unknownCompartment3] -> 2 Phosphate [cytoplasm] | several | - | SAMN02745208_01069 | -
R0608_EXP_2: R0608 | H2O [cytoplasm] + PPi [cytoplasm] + 0.00107728 prot-A0A8B4BT00 [unknownCompartment3] -> 2 Phosphate [cytoplasm] | several | - | SAMN02745208_00565 | -
R0609: ferroxidase | 4 Fe2+ [cytoplasm] + 4 H+ [cytoplasm] + O2 [cytoplasm] + 3.76918 prot-A0A8B4BR00 [unknownCompartment3] -> 4 Fe3+ [cytoplasm] + 2 H2O [cytoplasm] | several | - | SAMN02745208_00789 | -
R0610_REV: NADP-dependent formate dehydrogenase (reversible) | CO2 [cytoplasm] + H+ [cytoplasm] + NADPH [cytoplasm] + 0.317533 prot-A0A8B4BUM6 [unknownCompartment3] -> Formate [cytoplasm] + NADP [cytoplasm] | several | - | SAMN02745208_01810 | -
R0614: 5-oxoprolinase;5-oxo-L-prolinase | 5-Oxoproline [cytoplasm] + ATP [cytoplasm] + 2 H2O [cytoplasm] + 64.9668 prot-A0A8B4BSE4 [unknownCompartment3] -> ADP [cytoplasm] + L-Glutamate [cytoplasm] + Phosphate [cytoplasm] | several | - | SAMN02745208_01184 | -
R0615: alpha-ketoglutarate semialdehyde dehydrogenase;2,5-dioxovalerate dehydrogenase;2,5-dioxopentanoate dehydrogenase;alpha-ketoglutaric semialdehyde dehydrogenase | 2-5-Dioxopentanoate [cytoplasm] + H2O [cytoplasm] + NADP [cytoplasm] + 0.0741751 prot-A0A8B4BWS1 [unknownCompartment3] -> 2-Oxoglutarate [cytoplasm] + H+ [cytoplasm] + NADPH [cytoplasm] | several | - | SAMN02745208_02379 | -
R0617: guanosine-3',5'-bis(diphosphate) 3'-diphosphatase | Guanosine-3-diphosphate-5-diphosphate [cytoplasm] + H2O [cytoplasm] + 7.78935 prot-A0A8B4BT95 [unknownCompartment3] -> GDP [cytoplasm] + PPi [cytoplasm] | several | - | SAMN02745208_01260 | -
R0623_EXP_1: 3-phospho-L-serine phosphatase;3-phosphoserine phosphatase;L-3-phosphoserine phosphatase | H2O [cytoplasm] + O-Phospho-L-serine [cytoplasm] + 65.2503 prot-A0A8B4BQC0 [unknownCompartment3] -> L-Serine [cytoplasm] + Phosphate [cytoplasm] | several | - | SAMN02745208_00215 | -
R0623_EXP_2: 3-phospho-L-serine phosphatase;3-phosphoserine phosphatase;L-3-phosphoserine phosphatase | H2O [cytoplasm] + O-Phospho-L-serine [cytoplasm] + 33.837 prot-A0A8B4BYU1 [unknownCompartment3] -> L-Serine [cytoplasm] + Phosphate [cytoplasm] | several | - | SAMN02745208_02627 | -
R0623_EXP_3: 3-phospho-L-serine phosphatase;3-phosphoserine phosphatase;L-3-phosphoserine phosphatase | H2O [cytoplasm] + O-Phospho-L-serine [cytoplasm] + 59.388 prot-A0A8B4BX58 [unknownCompartment3] -> L-Serine [cytoplasm] + Phosphate [cytoplasm] | several | - | SAMN02745208_02623 | -
R0624: RXN-14189 | H2O2 [cytoplasm] + Methanol [cytoplasm] + 5.61563e-06 prot-A0A8B4BWY9 [unknownCompartment3] -> Formaldehyde [cytoplasm] + 2 H2O [cytoplasm] | several | - | SAMN02745208_02754 | -
R0625: sarcosine oxidase | H2O [cytoplasm] + O2 [cytoplasm] + Sarcosine [cytoplasm] + 0.113674 prot-A0A8B4BW05 [unknownCompartment3] -> Formaldehyde [cytoplasm] + Glycine [cytoplasm] + H2O2 [cytoplasm] | several | - | SAMN02745208_02377 | -
R0635: 3-aminopropanal dehydrogenase | 3-Aminopropanal [cytoplasm] + H2O [cytoplasm] + NAD [cytoplasm] + 0.243624 prot-A0A8B4BTY1 [unknownCompartment3] -> H+ [cytoplasm] + NADH [cytoplasm] + beta-Alanine [cytoplasm] | several | - | SAMN02745208_00509 | -
R0643: biotin-ATP ligase | ATP [cytoplasm] + Biotin [cytoplasm] + 2.22617e-05 prot-A0A8B4BSC3 [unknownCompartment3] -> Biotinyl-5 [cytoplasm] + PPi [cytoplasm] | several | - | SAMN02745208_00311 | -
R0652: 5'-methylthioadenosine nucleosidase;MTA nucleosidase | 5-Methylthioadenosine [cytoplasm] + H2O [cytoplasm] + 0.338625 prot-A0A8B4BRX7 [unknownCompartment3] -> 5-Methylthio-D-ribose [cytoplasm] + Adenine [cytoplasm] | several | - | SAMN02745208_00806 | -
R0669_EXP_1: (S)-3-hydroxyacyl-CoA:NAD+ oxidoreductase;3S-hydroxyacyl-CoA dehydrogenase;Hydroxyacyl-coenzyme A dehydrogenase, mitochondrial;3-hydroxyacyl-CoA dehydrogenase;3-hydroxyacyl-CoA dehydrogenase type-2 | (3S)-3-Hydroxyacyl-CoA [cytoplasm] + NAD [cytoplasm] + 0.000194335 prot-A0A8B4BW45 [unknownCompartment3] -> 3-Oxoacyl-CoA [cytoplasm] + H+ [cytoplasm] + NADH [cytoplasm] | several | - | SAMN02745208_02428 | -
R0669_EXP_2: (S)-3-hydroxyacyl-CoA:NAD+ oxidoreductase;3S-hydroxyacyl-CoA dehydrogenase;Hydroxyacyl-coenzyme A dehydrogenase, mitochondrial;3-hydroxyacyl-CoA dehydrogenase;3-hydroxyacyl-CoA dehydrogenase type-2 | (3S)-3-Hydroxyacyl-CoA [cytoplasm] + NAD [cytoplasm] + 0.000532723 prot-A0A8B4BV79 [unknownCompartment3] -> 3-Oxoacyl-CoA [cytoplasm] + H+ [cytoplasm] + NADH [cytoplasm] | several | - | SAMN02745208_01977 | -
R0683: pyridoxal kinase;pyridoxamine kinase | ATP [cytoplasm] + Pyridoxamine [cytoplasm] + 0.0643679 prot-A0A8B4BVI3 [unknownCompartment3] -> ADP [cytoplasm] + Pyridoxamine-phosphate [cytoplasm] | several | - | SAMN02745208_02072 | -
R0688: 4-nitrophenyl phosphate phosphatase;nitrophenyl phosphatase | 4-Nitrophenyl-phosphate [cytoplasm] + H2O [cytoplasm] + 0.0720087 prot-A0A8B4BVQ1 [unknownCompartment3] -> 4-Nitrophenol [cytoplasm] + Phosphate [cytoplasm] | several | - | SAMN02745208_01996 | -
R0691_EXP_1: indoleacetamide hydrolase;indole-3-acetamide amidohydrolase;indole-3-acetamide amidase | H2O [cytoplasm] + Indole-3-acetamide [cytoplasm] + 0.00141002 prot-A0A8B4BS83 [unknownCompartment3] -> Indole-3-acetate [cytoplasm] + NH3 [cytoplasm] | several | - | SAMN02745208_00898 | -
R0691_EXP_2: indoleacetamide hydrolase;indole-3-acetamide amidohydrolase;indole-3-acetamide amidase | H2O [cytoplasm] + Indole-3-acetamide [cytoplasm] + 0.0020647 prot-A0A8B4BWF5 [unknownCompartment3] -> Indole-3-acetate [cytoplasm] + NH3 [cytoplasm] | several | - | SAMN02745208_01362 | -
R0691_EXP_3: indoleacetamide hydrolase;indole-3-acetamide amidohydrolase;indole-3-acetamide amidase | H2O [cytoplasm] + Indole-3-acetamide [cytoplasm] + 0.00124195 prot-A0A8B4BTR4 [unknownCompartment3] -> Indole-3-acetate [cytoplasm] + NH3 [cytoplasm] | several | - | SAMN02745208_00438 | -
R0693_EXP_1: guanidinobutyramidase | 4-Guanidinobutanamide [cytoplasm] + H2O [cytoplasm] + 0.00141002 prot-A0A8B4BS83 [unknownCompartment3] -> 4-Guanidinobutanoate [cytoplasm] + NH3 [cytoplasm] | several | - | SAMN02745208_00898 | -
R0693_EXP_2: guanidinobutyramidase | 4-Guanidinobutanamide [cytoplasm] + H2O [cytoplasm] + 0.0020647 prot-A0A8B4BWF5 [unknownCompartment3] -> 4-Guanidinobutanoate [cytoplasm] + NH3 [cytoplasm] | several | - | SAMN02745208_01362 | -
R0693_EXP_3: guanidinobutyramidase | 4-Guanidinobutanamide [cytoplasm] + H2O [cytoplasm] + 0.00124195 prot-A0A8B4BTR4 [unknownCompartment3] -> 4-Guanidinobutanoate [cytoplasm] + NH3 [cytoplasm] | several | - | SAMN02745208_00438 | -
R0698: deoxyinosine triphosphate pyrophosphatase | H2O [cytoplasm] + dITP [cytoplasm] + 0.0394466 prot-A0A8B4BW58 [unknownCompartment3] -> PPi [cytoplasm] + dIMP [cytoplasm] | several | - | SAMN02745208_01592 | -
R0701: selenophosphate synthetase;selenide, water dikinase | ATP [cytoplasm] + H2O [cytoplasm] + Hydrogen-selenide [cytoplasm] + 6.2214 prot-A0A8B4BVQ9 [unknownCompartment3] -> AMP [cytoplasm] + Phosphate [cytoplasm] + Selenophosphoric-acid [cytoplasm] | several | - | SAMN02745208_02255 | -
R0717: CoB-CoM heterodisulfide reductase | CoM-S-S-CoB [cytoplasm] + Dihydromethanophenazine [cytoplasm] + 0.197196 prot-A0A8B4BYC5 [unknownCompartment3] -> Coenzyme-B [cytoplasm] + Coenzyme-M [cytoplasm] + Methanophenazine [cytoplasm] | several | - | SAMN02745208_01988 | -
R0721_EXP_1: 3,4-dihydroxyphenylglycolaldehyde reductase | 3-4-Dihydroxymandelaldehyde [cytoplasm] + H+ [cytoplasm] + NADH [cytoplasm] + 0.00616157 prot-A0A8B4BVZ3 [unknownCompartment3] -> 3-4-Dihydroxyphenylethyleneglycol [cytoplasm] + NAD [cytoplasm] | several | - | SAMN02745208_01201 | -
R0721_EXP_2: 3,4-dihydroxyphenylglycolaldehyde reductase | 3-4-Dihydroxymandelaldehyde [cytoplasm] + H+ [cytoplasm] + NADH [cytoplasm] + 0.00706848 prot-A0A8B4BWX8 [unknownCompartment3] -> 3-4-Dihydroxyphenylethyleneglycol [cytoplasm] + NAD [cytoplasm] | several | - | SAMN02745208_02746 | -
R0721_EXP_3: 3,4-dihydroxyphenylglycolaldehyde reductase | 3-4-Dihydroxymandelaldehyde [cytoplasm] + H+ [cytoplasm] + NADH [cytoplasm] + 0.0161249 prot-A0A8B4BUT8 [unknownCompartment3] -> 3-4-Dihydroxyphenylethyleneglycol [cytoplasm] + NAD [cytoplasm] | several | - | SAMN02745208_01345 | -
R0722: 5-hydroxyindole acetaldehyde dehydrogenase | 5-Hydroxyindoleacetaldehyde [cytoplasm] + H2O [cytoplasm] + NAD [cytoplasm] + 0.00749653 prot-A0A8B4BTY1 [unknownCompartment3] -> 5-Hydroxyindoleacetate [cytoplasm] + H+ [cytoplasm] + NADH [cytoplasm] | several | - | SAMN02745208_00509 | -
R0725: uroporphyrinogen-I decarboxylase;uroporphyrinogen I decarboxylase;uroporphyrinogen decarboxylase | Uroporphyrinogen-I [cytoplasm] + 88.134 prot-A0A8B4BRP6 [unknownCompartment3] -> 4 CO2 [cytoplasm] + Coproporphyrinogen-I [cytoplasm] | several | - | SAMN02745208_00517 | -
R0726: 4-acetamidobutanal dehydrogenase | H2O [cytoplasm] + N4-Acetylaminobutanal [cytoplasm] + NAD [cytoplasm] + 0.00749653 prot-A0A8B4BTY1 [unknownCompartment3] -> 4-Acetamidobutanoate [cytoplasm] + H+ [cytoplasm] + NADH [cytoplasm] | several | - | SAMN02745208_00509 | -
R0727: arbutin 6-phosphate glucohydrolase;arbutin-6-phosphate glucohydrolase | Arbutin-6-phosphate [cytoplasm] + H2O [cytoplasm] + 0.0786097 prot-A0A8B4BZH3 [unknownCompartment3] -> Hydroquinone [cytoplasm] + beta-D-Glucose-6-phosphate [cytoplasm] | several | - | SAMN02745208_03040 | -
R0728: salicin 6-phosphate glucohydrolase | H2O [cytoplasm] + Salicin-6-phosphate [cytoplasm] + 0.0786097 prot-A0A8B4BZH3 [unknownCompartment3] -> Salicyl-alcohol [cytoplasm] + beta-D-Glucose-6-phosphate [cytoplasm] | several | - | SAMN02745208_03040 | -
R0731: 5-dehydro-2-deoxyphosphogluconate aldolase;2-deoxy-5-keto-D-gluconate 6-phosphate aldolase | 2-Deoxy-5-keto-D-gluconic-acid-6-phosphate [cytoplasm] + 0.175914 prot-A0A8B4BYP2 [unknownCompartment3] -> 3-Oxopropanoate [cytoplasm] + Glycerone-phosphate [cytoplasm] | several | - | SAMN02745208_02692 | -
R0732_EXP_1: amidase;acrylamide amidase | Acrylamide [cytoplasm] + H2O [cytoplasm] + 0.0305272 prot-A0A8B4BS83 [unknownCompartment3] -> Acrylic-acid [cytoplasm] + NH3 [cytoplasm] | several | - | SAMN02745208_00898 | -
R0732_EXP_2: amidase;acrylamide amidase | Acrylamide [cytoplasm] + H2O [cytoplasm] + 0.0447011 prot-A0A8B4BWF5 [unknownCompartment3] -> Acrylic-acid [cytoplasm] + NH3 [cytoplasm] | several | - | SAMN02745208_01362 | -
R0732_EXP_3: amidase;acrylamide amidase | Acrylamide [cytoplasm] + H2O [cytoplasm] + 0.0268885 prot-A0A8B4BTR4 [unknownCompartment3] -> Acrylic-acid [cytoplasm] + NH3 [cytoplasm] | several | - | SAMN02745208_00438 | -
R0736: 2-hydroxycyclohexanecarboxyl-CoA dehydrogenase | 2-Hydroxycyclohexane-1-carboxyl-CoA [cytoplasm] + NAD [cytoplasm] + 0.582086 prot-A0A8B4BV02 [unknownCompartment3] -> 2-Ketocyclohexane-1-carboxyl-CoA [cytoplasm] + H+ [cytoplasm] + NADH [cytoplasm] | several | - | SAMN02745208_01418 | -
R0747_EXP_1: trichloroethanol:NAD+ oxidoreductase | Chloral-hydrate [cytoplasm] + H+ [cytoplasm] + NADH [cytoplasm] + 0.00616157 prot-A0A8B4BVZ3 [unknownCompartment3] -> H2O [cytoplasm] + NAD [cytoplasm] + Trichloroethanol [cytoplasm] | several | - | SAMN02745208_01201 | -
R0747_EXP_2: trichloroethanol:NAD+ oxidoreductase | Chloral-hydrate [cytoplasm] + H+ [cytoplasm] + NADH [cytoplasm] + 0.00706848 prot-A0A8B4BWX8 [unknownCompartment3] -> H2O [cytoplasm] + NAD [cytoplasm] + Trichloroethanol [cytoplasm] | several | - | SAMN02745208_02746 | -
R0755: lipoate adenylyl transferase;lipoate-protein ligase;lipoate-ATP adenylate transferase | ATP [cytoplasm] + Lipoate [cytoplasm] + 78.4524 prot-A0A8B4BRJ4 [unknownCompartment3] -> Lipoyl-AMP [cytoplasm] + PPi [cytoplasm] | several | - | SAMN02745208_00505 | -
R0756: R08087 | (R)-(+)-Citronellal [cytoplasm] + H2O [cytoplasm] + NAD [cytoplasm] + 1.64485 prot-A0A8B4BT49 [unknownCompartment3] -> Citronellate [cytoplasm] + H+ [cytoplasm] + NADH [cytoplasm] | several | - | SAMN02745208_00439 | -
R0758: R08096 | (S)-(-)-Citronellal [cytoplasm] + H2O [cytoplasm] + NAD [cytoplasm] + 1.64485 prot-A0A8B4BT49 [unknownCompartment3] -> Citronellate [cytoplasm] + H+ [cytoplasm] + NADH [cytoplasm] | several | - | SAMN02745208_00439 | -
R0759: 5'-deoxy-5-fluorocytidine aminohydrolase | 5--Deoxy-5-fluorocytidine [cytoplasm] + H2O [cytoplasm] + 0.829051 prot-A0A8B4BV52 [unknownCompartment3] -> Doxifluridine [cytoplasm] + NH3 [cytoplasm] | several | - | SAMN02745208_01173 | -
R0760_EXP_1: alcophosphamide:NAD+ oxidoreductase | Aldophosphamide [cytoplasm] + H+ [cytoplasm] + NADH [cytoplasm] + 0.00616157 prot-A0A8B4BVZ3 [unknownCompartment3] -> Alcophosphamide [cytoplasm] + NAD [cytoplasm] | several | - | SAMN02745208_01201 | -
R0760_EXP_2: alcophosphamide:NAD+ oxidoreductase | Aldophosphamide [cytoplasm] + H+ [cytoplasm] + NADH [cytoplasm] + 0.00706848 prot-A0A8B4BWX8 [unknownCompartment3] -> Alcophosphamide [cytoplasm] + NAD [cytoplasm] | several | - | SAMN02745208_02746 | -
R0761_EXP_1: 2-phenyl-1,3-propanediol monocarbamate:NAD+ oxidoreductase | 2-Phenyl-1-3-propanediol-monocarbamate [cytoplasm] + NAD [cytoplasm] + 0.00210939 prot-A0A8B4BVZ3 [unknownCompartment3] -> 3-Carbamoyl-2-phenylpropionaldehyde [cytoplasm] + H+ [cytoplasm] + NADH [cytoplasm] | several | - | SAMN02745208_01201 | -
R0761_EXP_2: 2-phenyl-1,3-propanediol monocarbamate:NAD+ oxidoreductase | 2-Phenyl-1-3-propanediol-monocarbamate [cytoplasm] + NAD [cytoplasm] + 0.00241987 prot-A0A8B4BWX8 [unknownCompartment3] -> 3-Carbamoyl-2-phenylpropionaldehyde [cytoplasm] + H+ [cytoplasm] + NADH [cytoplasm] | several | - | SAMN02745208_02746 | -
R0762_EXP_1: 4-hydroxy-5-phenyltetrahydro-1,3-oxazin-2-one:NAD+ oxidoreductase | 4-Hydroxy-5-phenyltetrahydro-1-3-oxazin-2-one [cytoplasm] + NAD [cytoplasm] + 0.00210939 prot-A0A8B4BVZ3 [unknownCompartment3] -> 5-Phenyl-1-3-oxazinane-2-4-dione [cytoplasm] + H+ [cytoplasm] + NADH [cytoplasm] | several | - | SAMN02745208_01201 | -
R0762_EXP_2: 4-hydroxy-5-phenyltetrahydro-1,3-oxazin-2-one:NAD+ oxidoreductase | 4-Hydroxy-5-phenyltetrahydro-1-3-oxazin-2-one [cytoplasm] + NAD [cytoplasm] + 0.00241987 prot-A0A8B4BWX8 [unknownCompartment3] -> 5-Phenyl-1-3-oxazinane-2-4-dione [cytoplasm] + H+ [cytoplasm] + NADH [cytoplasm] | several | - | SAMN02745208_02746 | -
R0770: molybdopterin adenylyltransferase | ATP [cytoplasm] + Molybdopterin [cytoplasm] + 4247.45 prot-A0A8B4BS28 [unknownCompartment3] -> Adenylated-molybdopterin [cytoplasm] + PPi [cytoplasm] | several | - | SAMN02745208_00196 | -
R0771: molybdopterin molybdotransferase | Adenylated-molybdopterin [cytoplasm] + Molybdate [cytoplasm] + 5.04189 prot-A0A8B4BSR0 [unknownCompartment3] -> AMP [cytoplasm] + H2O [cytoplasm] + Molybdoenzyme-molybdenum-cofactor [cytoplasm] | several | - | SAMN02745208_00194 | -
R0773: 7-cyano-7-deazaguanine synthase | 7-Carboxy-7-carbaguanine [cytoplasm] + ATP [cytoplasm] + NH3 [cytoplasm] + 0.40513 prot-A0A8B4BYT7 [unknownCompartment3] -> 7-Cyano-7-carbaguanine [cytoplasm] + ADP [cytoplasm] + H2O [cytoplasm] + Phosphate [cytoplasm] | several | - | SAMN02745208_02143 | -
R0782: acyl-CoA synthetase;3-[(3aS,4S,7aS)-7a-methyl-1,5-dioxo-octahydro-1H-inden-4-yl]propanoyl:CoA ligase | ATP [cytoplasm] + CoA [cytoplasm] + DOHNAA [cytoplasm] + 2.08181 prot-A0A8B4BW49 [unknownCompartment3] -> AMP [cytoplasm] + HIP-CoA [cytoplasm] + PPi [cytoplasm] | several | - | SAMN02745208_01582 | -
R0783: 3-methylmercaptopropionyl-CoA ligase | 3-(Methylthio)propanoate [cytoplasm] + ATP [cytoplasm] + CoA [cytoplasm] + 0.383362 prot-A0A8B4BT18 [unknownCompartment3] -> 3-(Methylthio)propanoyl-CoA [cytoplasm] + AMP [cytoplasm] + PPi [cytoplasm] | several | - | SAMN02745208_00330 | -
R0784: 2-iminobutanoate deaminase | 2-Iminobutanoate [cytoplasm] + H2O [cytoplasm] + 15.3424 prot-A0A8B4BU31 [unknownCompartment3] -> 2-Oxobutyrate [cytoplasm] + NH3 [cytoplasm] | several | - | SAMN02745208_01029 | -
R0785: 2-iminopropanoate deaminase | 2-Iminopropanoate [cytoplasm] + H2O [cytoplasm] + 13.2291 prot-A0A8B4BU31 [unknownCompartment3] -> NH3 [cytoplasm] + Pyruvate [cytoplasm] | several | - | SAMN02745208_01029 | -
R0792: NAD+ phosphohydrolase | H2O [cytoplasm] + NAD [cytoplasm] + 1.16646e-05 prot-A0A8B4BS04 [unknownCompartment3] -> AMP [cytoplasm] + H+ [cytoplasm] + NMN [cytoplasm] | several | - | SAMN02745208_01018 | -
R0528: ATP:nicotinamide-nucleotide adenylyltransferase | ATP [cytoplasm] + H+ [cytoplasm] + NMN [cytoplasm] + 1.10788 prot-A0A8B4BRG3 [unknownCompartment3] -> NAD [cytoplasm] + PPi [cytoplasm] | several | - | SAMN02745208_00781 | -
R0534: nicotinamide-D-ribonucleotide amidohydrolase | H+ [cytoplasm] + H2O [cytoplasm] + NMN [cytoplasm] + 3.04831 prot-A0A8B4BQ25 [unknownCompartment3] -> NH3 [cytoplasm] + Nicotinate-ribonucleotide [cytoplasm] | several | - | SAMN02745208_00059 | -
R0681: NMN 5'-nucleotidase;beta-nicotinamide D-ribonucleotide phosphohydrolase | H+ [cytoplasm] + H2O [cytoplasm] + NMN [cytoplasm] + 0.0200242 prot-A0A8B4BX87 [unknownCompartment3] -> N-Ribosylnicotinamide [cytoplasm] + Phosphate [cytoplasm] | several | - | SAMN02745208_01989 | -
R0792_REV: NAD+ phosphohydrolase (reversible) | AMP [cytoplasm] + H+ [cytoplasm] + NMN [cytoplasm] + 0.0075054 prot-A0A8B4BS04 [unknownCompartment3] -> H2O [cytoplasm] + NAD [cytoplasm] | several | - | SAMN02745208_01018 | -